Propanoate metabolism in Cutibacterium acnes FZ1 2 0
Subsystem of AGORA2 Cutibacterium acnes FZ1 2 0, a genome-scale metabolic model of Cutibacterium acnes FZ1 2 0, version 2.01. It holds 11 reactions and 18 genes.

reaction | equation | compartment | EC | gene rule | PMID
2HBO: 2-Hydroxybutyrate:NAD+ Oxidoreductase | 2-Hydroxybutyrate + NAD+ <-> 2-Oxobutanoate + H+ + NADH | cytosol | 1.1.1.27 | WP_002515491.1 or TIA1EST31_RS01800 or TIA1EST31_RS10755 or TIA1EST31_RS06710 | -
AACOAT: Acetoacetyl Coenzyme A:Acetate Coa-Transferase | Acetoacetate + ATP + CoA -> Acetoacetyl-CoA + AMP + Diphosphate | cytosol | 6.2.1.16 | (TIA1EST31_RS03280 or TIA1EST31_RS00515 or TIA1EST31_RS02840) and unknown gene | -
BFAPT: ATP:branched-chain-fatty-acid 1-phosphotransferase | ATP + H+ + Isobutyrate, 2-Methylpropanoate <-> 2-Methylpropanoyl phosphate + ADP | cytosol | - | WP_002514581.1 | -
MMM2r: Methylmalonyl-CoA mutase | Succinyl-CoA <-> (R)-methylmalonyl-CoA(5-) | cytosol | 5.4.99.2 | TIA1EST31_RS07990 or WP_002515157.1 | -
MME: methylmalonyl-CoA epimerase | (R)-methylmalonyl-CoA(5-) <-> (S)-methylmalonyl-CoA(5-) | cytosol | 5.1.99.1 | WP_002513611.1 | -
PYRCT: S 2 Methyl 3 oxopropanoyl CoA pyruvate carboxyltransferase | (S)-methylmalonyl-CoA(5-) + Pyruvate <-> Oxaloacetate + Propanoyl-CoA | cytosol | - | WP_002515648.1 or TIA1EST31_RS06215 | -
MALCOAPYRCT: Malonyl CoA pyruvate carboxytransferase | Malonyl-CoA + Pyruvate <-> Acetyl-CoA + Oxaloacetate | cytosol | - | WP_002515648.1 or TIA1EST31_RS06215 | -
PTA2: Phosphate acetyltransferase | phosphate + Propanoyl-CoA -> CoA + Propanoyl phosphate | cytosol | 2.3.1.8 | - | -
PPAKr: Propionate kinase | ADP + Propanoyl phosphate <-> ATP + Propionate | cytosol | 2.7.2.1 | - | -
ACCOAL: Acetate Coenzyme A Ligase (ADP-Forming) | ATP + CoA + Propionate -> ADP + phosphate + Propanoyl-CoA | cytosol | 6.2.1.13 | (TIA1EST31_RS12115 or TIA1EST31_RS06610 or TIA1EST31_RS06615) and unknown gene | -
MMSAD5: 3-Oxopropanoate:NADP+ oxidoreductase (decarboxylating, CoA-acetylating) | CoA + 3-oxopropanoate + NADP+ <-> H+ + Malonyl-CoA + NADPH | cytosol | - | WP_011183651.1 or TIA1EST31_RS09330 | -